Pathway: Alanine, aspartate and glutamate metabolism - Mycoplasma putrefaciens Mput9231
KEGG pathway mput00250
Organism: Mycoplasma putrefaciens Mput9231 (Prokaryotes > Bacteria > Mycoplasmatota > Mycoplasma)
Genes are placed on KEGG's reference pathway by orthology. The organism may not use every step.
Only part of this genome's gene assignments is listed here.
Class: Metabolism > Amino acid metabolism

## Reactions
* Pyruvate => L-Alanine. L-Alanine + NAD+ + H2O <=> Pyruvate + Ammonia + NADH + H+ (R00396, EC 1.4.1.1). Catalysed by alanine dehydrogenase: ald (MPUT9231_1960).
* L-Aspartate => N6-(1,2-Dicarboxyethyl)-AMP. GTP + IMP + L-Aspartate <=> GDP + Orthophosphate + N6-(1,2-Dicarboxyethyl)-AMP (R01135, EC 6.3.4.4). Catalysed by adenylosuccinate synthase: purA (MPUT9231_6740).
* N6-(1,2-Dicarboxyethyl)-AMP => Fumarate. N6-(1,2-Dicarboxyethyl)-AMP <=> Fumarate + AMP (R01083, EC 4.3.2.2). Catalysed by adenylosuccinate lyase: purB (MPUT9231_6730).
